One subsystem of AGORA2 Pseudomonas fluorescens PfO 1, a genome-scale metabolic model of Pseudomonas fluorescens PfO 1, version 2.01: 18 reactions and 5 genes.
Reactions are grouped by the subsystem they have in other AGORA2 strains.

reaction | equation | compartment | EC | gene rule | PMID
Hydrolysis of L-alanyl-L-aspartate | L-alanyl-L-aspartate + H2O <-> L-alanine + L-aspartate | cytoplasm | 3.4.11.23 | g.353.peg.1601 or g.353.peg.1809 or g.353.peg.727 or g.353.peg.616 or g.353.peg.1228 | -
Hydrolysis of L-alanyl-L-glutamine | L-alanyl-L-glutamine + H2O <-> L-alanine + L-glutamine | cytoplasm | 3.4.11.23 | g.353.peg.1601 or g.353.peg.1809 or g.353.peg.727 or g.353.peg.616 or g.353.peg.1228 | -
Hydrolysis of L-alanyl-L-glutamate | L-alanyl-L-glutamate + H2O <-> L-alanine + L-glutamate | cytoplasm | 3.4.11.23 | g.353.peg.727 or g.353.peg.1601 or g.353.peg.1809 or g.353.peg.616 or g.353.peg.1228 | -
Hydrolysis of L-alanylglycine | L-alanylglycine + H2O <-> L-alanine + Glycine | cytoplasm | 3.4.11.23 | g.353.peg.727 or g.353.peg.1809 or g.353.peg.1601 or g.353.peg.616 or g.353.peg.1228 | -
Hydrolysis of L-alanyl-L-histidine | L-alanyl-L-histidine + H2O <-> L-alanine + L-histidine | cytoplasm | 3.4.11.23 | g.353.peg.1601 or g.353.peg.1809 or g.353.peg.727 or g.353.peg.616 or g.353.peg.1228 | -
Hydrolysis of L-alanyl-L-leucine | L-alanyl-L-leucine + H2O <-> L-alanine + L-leucine | cytoplasm | 3.4.11.23 | g.353.peg.1601 or g.353.peg.1809 or g.353.peg.727 or g.353.peg.616 or g.353.peg.1228 | -
Hydrolysis of L-alanyl-L-threonine | L-alanyl-L-threonine + H2O <-> L-alanine + L-threonine | cytoplasm | 3.4.11.23 | g.353.peg.1601 or g.353.peg.1809 or g.353.peg.727 or g.353.peg.616 or g.353.peg.1228 | -
Hydrolysis of L-methionyl-L-alanine | H2O + L-methionyl-L-alanine <-> L-alanine + L-methionine | cytoplasm | 3.4.11.23 | g.353.peg.1809 or g.353.peg.1601 or g.353.peg.727 or g.353.peg.616 or g.353.peg.1228 | -
Hydrolysis of Glycyl-L-methionine | Glycyl-L-methionine + H2O <-> Glycine + L-methionine | cytoplasm | 3.4.11.23 | g.353.peg.727 or g.353.peg.1809 or g.353.peg.1601 or g.353.peg.616 or g.353.peg.1228 | -
Hydrolysis of Glycyl-L-asparagine | Glycyl-L-asparagine + H2O <-> L-asparagine + Glycine | cytoplasm | 3.4.11.23 | g.353.peg.727 or g.353.peg.1601 or g.353.peg.1809 or g.353.peg.616 or g.353.peg.1228 | -
Hydrolysis of Glycyl-L-aspartate | Glycyl-L-aspartate + H2O <-> L-aspartate + Glycine | cytoplasm | 3.4.11.23 | g.353.peg.727 or g.353.peg.1601 or g.353.peg.1809 or g.353.peg.616 or g.353.peg.1228 | -
Hydrolysis of Glycyl-L-glutamine | Glycyl-L-glutamine + H2O <-> L-glutamine + Glycine | cytoplasm | 3.4.11.23 | g.353.peg.1809 or g.353.peg.1601 or g.353.peg.727 or g.353.peg.616 or g.353.peg.1228 | -
Hydrolysis of Glycyl-L-glutamate | Glycyl-L-glutamate + H2O <-> L-glutamate + Glycine | cytoplasm | 3.4.11.23 | g.353.peg.1601 or g.353.peg.1809 or g.353.peg.727 or g.353.peg.616 or g.353.peg.1228 | -
Hydrolysis of Glycylleucine | Glycylleucine + H2O <-> Glycine + L-leucine | cytoplasm | 3.4.11.2 | g.353.peg.1601 or g.353.peg.1809 or g.353.peg.727 or g.353.peg.616 or g.353.peg.1228 | -
Hydrolysis of Glycylphenylalanine | Glycylphenylalanine + H2O <-> Glycine + L-phenylalanine | cytoplasm | 3.4.11.2 | g.353.peg.727 or g.353.peg.1601 or g.353.peg.1809 or g.353.peg.616 or g.353.peg.1228 | -
Hydrolysis of Prolylglycine | Glycylproline + H2O <-> Glycine + L-proline | cytoplasm | 3.4.13.18 | g.353.peg.727 or g.353.peg.1601 or g.353.peg.1809 or g.353.peg.616 or g.353.peg.1228 | -
Hydrolysis of Glycyl-L-tyrosine | Glycyl-L-tyrosine + H2O <-> Glycine + L-tyrosine | cytoplasm | 3.4.11.23 | g.353.peg.1601 or g.353.peg.1809 or g.353.peg.727 or g.353.peg.616 or g.353.peg.1228 | -
Gly-Cys aminopeptidase | Gly-Cys + H2O -> L-cysteine + Glycine | cytoplasm | - | g.353.peg.727 or g.353.peg.1809 or g.353.peg.1601 or g.353.peg.616 or g.353.peg.1228 | -

Subsystem: Peptide metabolism